De Novo Triacylglycerol Biosynthesis TG(i-24:0/i-12:0/a-13:0) (SMP0042985, PW043889)

Organism: Homo sapiens
Category: Metabolic

Description
A triglyceride (TG, triacylglycerol, TAG, or triacylglyceride) is an ester derived from glycerol and three fatty acids. Triglycerides are the main constituents of body fat in humans and other animals, as well as vegetable fat. They are also present in the blood to enable the bidirectional transference of adipose fat and blood glucose from the liver, and are a major component of human skin oils. (Wikipedia) De novo biosynthesis of triglycerides is also known as the phosphatidic acid pathway, and it is mainly associated with the liver and adipose tissue. All membrane-localized enzymes are coloured dark green in the image. First, dihydroxyacetone phosphate (or glycerone phosphate) from glycolysis is used by the cytosolic enzyme glycerol-3-phosphate dehydrogenase [NAD(+)] to synthesize sn-glycerol 3-phosphate. Second, the mitochondrial outer membrane enzyme glycerol-3-phosphate acyltransferase esterifies an acyl-group to the sn-1 position of sn-glycerol 3-phosphate to form 1-acyl-sn-glycerol 3-phosphate (lysophosphatidic acid or LPA). The next three steps are localized to the endoplasmic reticulum membrane. The enzyme 1-acyl-sn-glycerol-3-phosphate acyltransferase converts LPA into phosphatidic acid (1,2-diacyl-sn-glycerol 3-phosphate) by esterifying an acyl-group to the sn-2 position of the glycerol backbone. Next, magnesium-dependent phosphatidate phosphatase catalyzes the conversion of phosphatidic acid into diacylglycerol. Last, the enzyme diacylglycerol O-acyltransferase synthesizes triacylglycerol from diacylglycerol and a fatty acyl-CoA.

Proteins
Glycerol-3-phosphate acyltransferase 1, mitochondrial (GPAM, Q9HCL2); Glycerol-3-phosphate dehydrogenase [NAD(+)], cytoplasmic (GPD1, P21695); 1-acyl-sn-glycerol-3-phosphate acyltransferase alpha (AGPAT1, Q99943); Diacylglycerol O-acyltransferase 1 (DGAT1, O75907); Phosphatidate phosphatase LPIN1 (LPIN1, Q14693)

Metabolites
Anteisotridecanoyl-CoA; Coenzyme A; DG(i-24:0/i-12:0/0:0); Dihydroxyacetone phosphate; Glycerol 3-phosphate; Hydrogen Ion; Isododecanoyl-CoA; Isotetracosanoyl-CoA; LPA(i-24:0/0:0); NAD; NADH; PA(i-24:0/i-12:0); Phosphate; TG(i-24:0/i-12:0/a-13:0); Water

Steps
1. NADH + Dihydroxyacetone phosphate + Hydrogen Ion => NAD + Glycerol 3-phosphate; catalysed by Glycerol-3-phosphate dehydrogenase [NAD(+)], cytoplasmic (GPD1)
2. Isotetracosanoyl-CoA + Glycerol 3-phosphate => Coenzyme A + LPA(i-24:0/0:0); catalysed by Glycerol-3-phosphate acyltransferase 1, mitochondrial (GPAM)
3. Isododecanoyl-CoA + LPA(i-24:0/0:0) => Coenzyme A + PA(i-24:0/i-12:0); catalysed by 1-acyl-sn-glycerol-3-phosphate acyltransferase alpha (AGPAT1)
4. Water + PA(i-24:0/i-12:0) => Phosphate + DG(i-24:0/i-12:0/0:0); catalysed by Phosphatidate phosphatase LPIN1 (LPIN1)
5. Anteisotridecanoyl-CoA + DG(i-24:0/i-12:0/0:0) => Coenzyme A + TG(i-24:0/i-12:0/a-13:0); catalysed by Diacylglycerol O-acyltransferase 1 (DGAT1)

Linked pathways
Glycolysis via Dihydroxyacetone phosphate

References
PMID 18238778, PMID 21873652, PMID 16214399, PMID 8944226, PMID 24549054, PMID 7772607, PMID 14702039, PMID 17974005